Stanieria-Cyanosphaera (paromita98/RECONSTRUCTION-OF-GENOME-SCALE-METABOLIC-MODEL): adenosylcobinamideGDP salvage from cobinamide II
Organism: Stanieria cyanosphaera
7 reactions and 1 gene.

reaction | equation | compartment | EC | gene rule | PMID
rxn03535_c0: ATP:cob(I)yrinic acid-a,c-diamide Cobeta-adenosyltransferase | ATP + Cob(I)yrinate diamide <-> Triphosphate + Adenosyl cobyrinate diamide | cytosol | 2.5.1.17 | - | -
rxn05029_c0: ATP:cobinamide Cobeta-adenosyltransferase | ATP + Cobinamide <-> Triphosphate + Adenosyl cobinamide | cytosol | 2.5.1.17 | - | -
rxn08194_c0: ATP:cob(I)alamin Co-beta-adenosyltransferase | ATP + Cbl <-> Triphosphate + Calomide | cytosol | 2.5.1.17 | - | -
rxn04384_c0: adenosylcobyric acid:(R)-1-aminopropan-2-yl phosphate ligase | ATP + Adenosylcobyric acid + (R)-1-Aminopropan-2-yl phosphate -> Phosphate + H+ + ADP + Adenosyl cobinamide phosphate | cytosol | 6.3.1.10 | NC_019748_1_4917540_4918427 | -
rxn03537_c0: Adenosyl cobinamide phosphate guanyltransferase | GTP + Adenosyl cobinamide phosphate <-> PPi + Adenosylcobinamide-GDP | cytosol | 2.7.7.62 | - | -
rxn05054_c0: adenosylcobyric acid:(R)-1-aminopropan-2-ol ligase (ADP-forming) | ATP + Adenosylcobyric acid + 1-Aminopropan-2-ol -> Phosphate + H+ + ADP + Adenosyl cobinamide | cytosol | 6.3.1.10 | NC_019748_1_4917540_4918427 | -
rxn10091_c0: cob(I)alamin adenosyltransferase | H2O + ATP + Cbl -> PPi + Phosphate + H+ + Calomide | cytosol | 2.5.1.17 | - | -